Reactions with no subsystem in Lactobacillus acetotolerans (part 1 of 2)
Subsystem of Lactobacillus acetotolerans strain UBA5231 (Tjmoutinho/Lactobacillus), a genome-scale metabolic model of Lactobacillus acetotolerans. It holds 234 reactions and 164 genes.

reaction | equation | compartment | EC | gene rule | PMID
isohexadecanoyl-lipoteichoic acid synthesis (n=24), linked, unsubstituted | 24 CDPglycerol + Diglucosyl-1,2 diisohexadecanoylglycerol ⇌ 24 CMP + 24 H+ + Isohexadecanoyllipoteichoic acid (n=24), linked, unsubstituted | cytosol | 2.7.8.12 | 1600_._21_._peg_._957 | -
isohexadecanoyl-lipoteichoic acid synthesis (n=24), unlinked, D-alanine substituted | 24 ATP + 24 D-Alanine + Isohexadecanoyllipoteichoic acid (n=24), linked, unsubstituted → 24 PPi + 24 AMP + 48 H+ + Isohexadecanoyllipoteichoic acid (n=24), linked, D-alanine substituted | cytosol | - | 1600_._21_._peg_._184 | -
isohexadecanoyl-lipoteichoic acid synthesis (n=24), linked, glucose substituted | 24 UDP-glucose + Isohexadecanoyllipoteichoic acid (n=24), linked, unsubstituted ⇌ 24 UDP + Isohexadecanoyllipoteichoic acid (n=24), linked, glucose substituted | cytosol | 2.4.1.52 | 1600_._21_._peg_._356 | -
[Acyl-carrier-protein] acetyltransferase | CoA + Myristoyl-ACP ⇌ Myristoyl-CoA + ACP | cytosol | - | 1600_._21_._peg_._721 | -
stearyl-ACP:[acyl-carrier-protein] transferase | CoA + H+ + Octodecanoyl-ACP ⇌ strcoa + ACP | cytosol | 2.3.1.3 | 1600_._21_._peg_._721 | -
13-methyl-tetra-decanoyl-ACP:[acyl-carrier-protein] transferase | CoA + 2 H+ + 13-methyl-tetra-decanoyl-ACP ⇌ fa3coa + ACP | cytosol | 2.3.1.0 | 1600_._21_._peg_._721 | -
2-methylbutanoyl-CoA:[acyl-carrier-protein] transferase | 2-Methylbutyryl-CoA + ACP ⇌ CoA + H+ + 2-methylbutyryl-ACP | cytosol | 2.3.1.0 | 1600_._21_._peg_._721 | -
4-methyl-3-oxo-hexanoyl-ACP:malonyl-[acyl-carrier-protein] C-acyltransferase (decarboxylating) | Malonyl-acyl-carrierprotein- + 2-methylbutyryl-ACP → CO2 + ACP + 4-methyl-3-oxo-hexanoyl-ACP | cytosol | 2.3.1.0 | 1600_._21_._peg_._719 and 1600_._21_._peg_._723 | -
2-methylpropionyl-CoA:[acyl-carrier-protein] transferase | Isobutyryl-CoA + ACP ⇌ CoA + H+ + isobutyryl-ACP | cytosol | 2.3.1.0 | 1600_._21_._peg_._721 | -
2-methylpropionyl-ACP:malonyl-[acyl-carrier-protein] C-acyltransferase (decarboxylating) | Malonyl-acyl-carrierprotein- + isobutyryl-ACP → CO2 + ACP + 4-methyl-3-oxo-pentanoyl-ACP | cytosol | 2.3.1.0 | 1600_._21_._peg_._719 and 1600_._21_._peg_._723 | -
14-methyl-hexa-decanoyl-ACP:[acyl-carrier-protein] transferase | CoA + 2 H+ + 14-methyl-hexa-decanoyl-ACP ⇌ fa12coa + ACP | cytosol | 2.3.1.0 | 1600_._21_._peg_._721 | -
anteisoheptadecanoyl-glycerol-3-phosphate O-acyltransferase | Glycerol-3-phosphate + fa12coa → CoA + 1-anteisoheptadecanoyl-sn-glycerol 3-phosphate | cytosol | 2.3.1.15 | - | -
anteisoheptadecanoyl-1-acylglycerol-3-phosphate O-acyltransferase | fa12coa + 1-anteisoheptadecanoyl-sn-glycerol 3-phosphate → CoA + H+ + 1,2-dianteisoheptadecanoyl-sn-glycerol 3-phosphate | cytosol | 2.3.1.51 | - | -
anteisoheptadecanoyl-phosphatidate cytidylyltransferase | CTP + 1,2-dianteisoheptadecanoyl-sn-glycerol 3-phosphate ⇌ PPi + H+ + CDP-1,2-dianteisoheptadecanoylglycerol | cytosol | 2.7.7.41 | 1600_._21_._peg_._1041 | -
anteisoheptadecanoyl-CDPdiacylglycerol:sn-glycerol-3-phosphate 3-phosphatidyltransferase | Glycerol-3-phosphate + CDP-1,2-dianteisoheptadecanoylglycerol ⇌ CMP + Dianteisoheptadecanoylphosphatidylglycerophosphate | cytosol | 2.7.8.5 | 1600_._21_._peg_._393 | -
anteisoheptadecanoyl-Phosphatidylglycerophosphate phosphohydrolase | H2O + Dianteisoheptadecanoylphosphatidylglycerophosphate → Phosphate + H+ + Dianteisoheptadecanoylphosphatidylglycerol | cytosol | 3.1.3.27 | - | -
anteisoheptadecanoyl-cardiolipin synthase | 2 Dianteisoheptadecanoylphosphatidylglycerol → Glycerol + Anteisoheptadecanoylcardiolipin (B. subtilis) | cytosol | - | - | -
Glycerophosphodiester phosphodiesterase (Glycerophosphoglycerol) | H2O + Glycerophosphoglycerol ⇌ H+ + Glycerol-3-phosphate + Glycerol | cytosol | 3.1.4.46 | 1600_._21_._peg_._25 or 1600_._21_._peg_._573 | -
isopentadecanoyl-CDPdiacylglycerol:sn-glycerol-3-phosphate 3-phosphatidyltransferase | Glycerol-3-phosphate + CDP-1,2-diisopentadecanoylglycerol ⇌ CMP + Diisopentadecanoylphosphatidylglycerophosphate | cytosol | 2.7.8.5 | 1600_._21_._peg_._393 | -
anteisopentadecanoyl-CDPdiacylglycerol:sn-glycerol-3-phosphate 3-phosphatidyltransferase | Glycerol-3-phosphate + CDP-1,2-dianteisopentadecanoylglycerol ⇌ CMP + Dianteisopentadecanoylphosphatidylglycerophosphate | cytosol | 2.7.8.5 | 1600_._21_._peg_._393 | -
Phosphatidylglycerol synthase (n-C16:0) | Glycerol-3-phosphate + CDP-1,2-dihexadecanoylglycerol ⇌ CMP + Phosphatidylglycerophosphate dihexadecanoyl | cytosol | 2.7.8.5 | 1600_._21_._peg_._393 | -
Phosphatidylglycerol synthase (n-C18:1) | Glycerol-3-phosphate + CDP-1,2-dioctadec-11-enoylglycerol ⇌ CMP + Phosphatidylglycerophosphate dioctadec-11-enoyl | cytosol | 2.7.8.5 | 1600_._21_._peg_._393 | -
isohexadecanoyl-CDPdiacylglycerol:sn-glycerol-3-phosphate 3-phosphatidyltransferase | Glycerol-3-phosphate + CDP-1,2-diisohexadecanoylglycerol ⇌ CMP + Diisohexadecanoylphosphatidylglycerophosphate | cytosol | 2.7.8.5 | 1600_._21_._peg_._393 | -
Phosphatidylglycerol synthase (n-C18:0) | Glycerol-3-phosphate + CDP-1,2-dioctadecanoylglycerol ⇌ CMP + Phosphatidylglycerophosphate dioctadecanoyl | cytosol | 2.7.8.5 | 1600_._21_._peg_._393 | -
Phosphatidylglycerol synthase (n-C14:1) | Glycerol-3-phosphate + CDP-1,2-ditetradec-7-enoylglycerol ⇌ CMP + Phosphatidylglycerophosphate ditetradec-7-enoyl | cytosol | 2.7.8.5 | 1600_._21_._peg_._393 | -
Phosphatidylglycerol synthase (n-C14:0) | Glycerol-3-phosphate + CDP-1,2-ditetradecanoylglycerol ⇌ CMP + Phosphatidylglycerophosphate ditetradecanoyl | cytosol | 2.7.8.5 | 1600_._21_._peg_._393 | -
isoheptadecanoyl-CDPdiacylglycerol:sn-glycerol-3-phosphate 3-phosphatidyltransferase | Glycerol-3-phosphate + CDP-1,2-diisoheptadecanoylglycerol ⇌ CMP + Diisoheptadecanoylphosphatidylglycerophosphate | cytosol | 2.7.8.5 | 1600_._21_._peg_._393 | -
isoheptadecanoyl-Phosphatidylglycerophosphate phosphohydrolase | H2O + Diisoheptadecanoylphosphatidylglycerophosphate → Phosphate + H+ + Diisoheptadecanoylphosphatidylglycerol | cytosol | 3.1.3.27 | - | -
isoheptadecanoyl-cardiolipin synthase | 2 Diisoheptadecanoylphosphatidylglycerol → Glycerol + Isoheptadecanoylcardiolipin (B. subtilis) | cytosol | - | - | -
GramPositiveBiomass auto biomass | 41.2914 ATP + 0.00793966 NAD + 0.00793966 NADP + 0.00793966 CoA + 0.00793966 FAD + 0.00793966 Pyridoxal phosphate + 0.00793966 S-Adenosyl-L-methionine + 0.261005 L-Glutamate + 0.00793966 Heme + 0.00793966 Mn2+ + 0.409331 Glycine + 0.00793966 Zn2+ + 0.267561 L-Alanine + 0.0424026 GTP + 0.323695 L-Lysine + 0.148326 L-Aspartate + 0.00793966 GSH + 0.00793966 Sulfate + 0.193398 L-Arginine + 0.0261242 CTP + 0.261005 L-Glutamine + 0.216753 L-Serine + 0.00793966 TPP + 0.00793966 Cu2+ + 0.113498 L-Methionine + 0.0282247 UTP + 0.00793966 Ca2+ + 0.0544956 L-Tryptophan + 0.176189 L-Phenylalanine + 41.257 H+ + 0.11104 L-Tyrosine + 0.056954 L-Cysteine + 0.00793966 Tetrahydrofolate + 0.00793966 Cl- + 0.34746 L-Leucine + 0.0173521 dATP + 0.00793966 Putrescine + 0.0819482 L-Histidine + 0.161028 L-Proline + 0.148326 L-Asparagine + 0.00793966 Co2+ + 0.307716 L-Valine + 0.186842 L-Threonine + 0.00793966 Calomide + 0.00793966 10-Formyltetrahydrofolate + 0.00793966 K+ + 0.00793966 Riboflavin + 0.00952536 dGTP + 0.00793966 Mg + 0.00793966 Spermidine + 0.270429 L-Isoleucine + 0.00793966 5-Methyltetrahydrofolate + 0.00952536 dCTP + 0.0173521 TTP + 0.00793966 Siroheme + 0.00180606 Bactoprenyl diphosphate + 0.00793966 Fe2+ + 0.00793966 fe3 + 0.00180606 tcam + 0.00793966 ACP + 0.00793966 2-Demethylmenaquinone 8 + 0.00793966 Menaquinone 8 + 0.00858713 phosphatidylethanolamine dioctadecanoyl + 0.00858713 Phosphatidylglycerol dioctadecanoyl + 0.00793966 Ubiquinone-8 + 0.00180606 Peptidoglycan polymer (n subunits) + 0.00180606 glycerol teichoic acid (n=45), linked, unsubstituted + 0.00180606 glycerol teichoic acid (n=45), linked, D-ala substituted + 0.00180606 glycerol teichoic acid (n=45), linked, glucose substituted + 0.00858713 Diisoheptadecanoylphosphatidylethanolamine + 0.00858713 Dianteisoheptadecanoylphosphatidylethanolamine + 0.00858713 Diisoheptadecanoylphosphatidylglycerol + 0.00858713 Dianteisoheptadecanoylphosphatidylglycerol + 0.00180606 Stearoyllipoteichoic acid (n=24), linked, unsubstituted + 0.00180606 Isoheptadecanoyllipoteichoic acid (n=24), linked, unsubstituted + 0.00180606 Anteisoheptadecanoyllipoteichoic acid (n=24), linked, unsubstituted + 0.00180606 Stearoyllipoteichoic acid (n=24), linked, glucose substituted + 0.00180606 Isoheptadecanoyllipoteichoic acid (n=24), linked, glucose substituted + 0.00180606 Anteisoheptadecanoyllipoteichoic acid (n=24), linked, glucose substituted + 0.00180606 Stearoyllipoteichoic acid (n=24), linked, N-acetyl-D-glucosamine + 0.00180606 Isoheptadecanoyllipoteichoic acid (n=24), linked, N-acetyl-D-glucosamine + 0.00180606 Anteisoheptadecanoyllipoteichoic acid (n=24), linked, N-acetyl-D-glucosamine + 0.00180606 Stearoyllipoteichoic acid (n=24), linked, D-alanine substituted + 0.00180606 Isoheptadecanoyllipoteichoic acid (n=24), linked, D-alanine substituted + 0.00180606 Anteisoheptadecanoyllipoteichoic acid (n=24), linked, D-alanine substituted + 0.00858713 Stearoylcardiolipin (B. subtilis) + 0.00858713 Isoheptadecanoylcardiolipin (B. subtilis) + 0.00858713 Anteisoheptadecanoylcardiolipin (B. subtilis) + Protein biosynthesis + DNA replication + RNA transcription → 45.354 H2O + 41.257 ADP + 41.2491 Phosphate + 0.184901 PPi + 0.00793966 Dimethylbenzimidazole + 0.00793966 Cobinamide + Biomass + 0.00793966 apo-ACP + 0.00722423 Peptidoglycan polymer (n-1 subunits) | cytosol | - | - | -
Peptidoglycan subunit synthesis | Undecaprenyl-diphospho-N-acetylmuramoyl--N-acetylglucosamine-L-ala-D-glu-meso-2-6-diaminopimeloyl-D-ala-D-ala + Peptidoglycan polymer (n-1 subunits) ⇌ Bactoprenyl diphosphate + Peptidoglycan polymer (n subunits) | cytosol | - | 1600_._21_._peg_._208 or 1600_._21_._peg_._372 | -
Teichoic acid (unsubstituted) export | Prenol-45n teichoic acid + Peptidoglycan polymer (n-1 subunits) → H+ + Undecaprenylphosphate + glycerol teichoic acid (n=45), linked, unsubstituted | cytosol | 3.6.3.40 | - | -
Teichoic acid (D-alanine substituted) export | Prenol-45n teichoic acid-alanine substituted + Peptidoglycan polymer (n-1 subunits) → H+ + Undecaprenylphosphate + glycerol teichoic acid (n=45), linked, D-ala substituted | cytosol | 3.6.3.40 | - | -
Teichoic acid (glucose substituted) export | Prenol-45n teichoic acid-glucose substituted + Peptidoglycan polymer (n-1 subunits) → H+ + Undecaprenylphosphate + glycerol teichoic acid (n=45), linked, glucose substituted | cytosol | 3.6.3.40 | - | -
isotetradecanoyl-CDPdiacylglycerol:sn-glycerol-3-phosphate 3-phosphatidyltransferase | Glycerol-3-phosphate + CDP-1,2-diisotetradecanoylglycerol ⇌ CMP + Diisotetradecanoylphosphatidylglycerophosphate | cytosol | 2.7.8.5 | 1600_._21_._peg_._393 | -
Phosphatidylglycerol synthase (n-C12:0) | Glycerol-3-phosphate + CDP-1,2-didodecanoylglycerol ⇌ CMP + Phosphatidylglycerophosphate didodecanoyl | cytosol | 2.7.8.5 | 1600_._21_._peg_._393 | -
Phosphatidylglycerol synthase (n-C16:1) | Glycerol-3-phosphate + CDP-1,2-dihexadec-9-enoylglycerol ⇌ CMP + Phosphatidylglycerophosphate dihexadec-9-enoyl | cytosol | 2.7.8.5 | 1600_._21_._peg_._393 | -
Lysophospholipase L2 (2-acylglycerophosphotidate, n-C18:0) | 2 H+ + Glycerol-3-phosphate + ocdca → H2O + 2-octadecanoyl-sn-glycerol 3-phosphate | cytosol | 3.1.1.5 | - | -
Phospholipase A1 (phosphatidate, n-C18:0) (periplasm) | H+ + ocdca + 2-octadecanoyl-sn-glycerol 3-phosphate → H2O + 1,2-dioctadecanoyl-sn-glycerol 3-phosphate | cytosol | 3.1.1.32 | - | -
CDP-diacylglycerol synthetase (n-C18:0) | CTP + 1,2-dioctadecanoyl-sn-glycerol 3-phosphate ⇌ PPi + H+ + CDP-1,2-dioctadecanoylglycerol | cytosol | 2.7.7.41 | 1600_._21_._peg_._1041 | -
Phosphatidate phosphatase (n-C18:0) | H2O + 1,2-dioctadecanoyl-sn-glycerol 3-phosphate → Phosphate + H+ + 1,2-Diacyl-sn-glycerol dioctadecanoyl | cytosol | 3.1.3.4 | - | -
stearoyl-UDP-glucosyltransferase (monoglucosyl) | UDP-glucose + 1,2-Diacyl-sn-glycerol dioctadecanoyl → UDP + Monoglucosyl-1,2 distearoylglycerol | cytosol | - | - | -
stearoyl-UDP-glucosyltransferase (diglucosyl) | UDP-glucose + Monoglucosyl-1,2 distearoylglycerol → UDP + Diglucosyl-1,2 distearoylglycerol | cytosol | - | - | -
stearoyl-lipoteichoic acid synthesis (n=24), linked, unsubstituted | 24 CDPglycerol + Diglucosyl-1,2 distearoylglycerol ⇌ 24 CMP + 24 H+ + Stearoyllipoteichoic acid (n=24), linked, unsubstituted | cytosol | 2.7.8.12 | 1600_._21_._peg_._957 | -
stearoyl-lipoteichoic acid synthesis (n=24), linked, glucose substituted | 24 UDP-glucose + Stearoyllipoteichoic acid (n=24), linked, unsubstituted ⇌ 24 UDP + Stearoyllipoteichoic acid (n=24), linked, glucose substituted | cytosol | 2.4.1.52 | 1600_._21_._peg_._356 | -
stearoyl-lipoteichoic acid synthesis (n=24), unlinked, D-alanine substituted | 24 ATP + 24 D-Alanine + Stearoyllipoteichoic acid (n=24), linked, unsubstituted → 24 PPi + 24 AMP + 48 H+ + Stearoyllipoteichoic acid (n=24), linked, D-alanine substituted | cytosol | - | 1600_._21_._peg_._184 | -
stearoyl-lipoteichoic acid synthesis (n=24), linked, N-acetylglucosamine substituted | 24 UDP-N-acetylglucosamine + Stearoyllipoteichoic acid (n=24), linked, unsubstituted → 24 UDP + Stearoyllipoteichoic acid (n=24), linked, N-acetyl-D-glucosamine | cytosol | 2.7.8.- | - | -
isoheptadecanoyl-glycerol-3-phosphate O-acyltransferase | Glycerol-3-phosphate + fa11coa → CoA + 1-isoheptadecanoyl-sn-glycerol 3-phosphate | cytosol | 2.3.1.15 | - | -
isoheptadecanoyl-1-acylglycerol-3-phosphate O-acyltransferase | fa11coa + 1-isoheptadecanoyl-sn-glycerol 3-phosphate → CoA + H+ + 1,2-diisoheptadecanoyl-sn-glycerol 3-phosphate | cytosol | 2.3.1.51 | - | -
isoheptadecanoyl-phosphatidate cytidylyltransferase | CTP + 1,2-diisoheptadecanoyl-sn-glycerol 3-phosphate ⇌ PPi + H+ + CDP-1,2-diisoheptadecanoylglycerol | cytosol | 2.7.7.41 | 1600_._21_._peg_._1041 | -
isoheptadecanoyl-CDPdiacylglycerol-serine O-phosphatidyltransferase | L-Serine + CDP-1,2-diisoheptadecanoylglycerol → CMP + 2 H+ + Diisoheptadecanoylphosphatidylserine | cytosol | 2.7.8.8 | - | -
isoheptadecanoyl-phosphatidylserine decarboxylase | 2 H+ + Diisoheptadecanoylphosphatidylserine → CO2 + Diisoheptadecanoylphosphatidylethanolamine | cytosol | 4.1.1.65 | - | -
isoheptadecanoyl-phosphatidic acid phosphatase | H2O + 1,2-diisoheptadecanoyl-sn-glycerol 3-phosphate → Phosphate + H+ + 1,2-Diisoheptadecanoyl-sn-glycerol | cytosol | 3.1.3.4 | - | -
isoheptadecanoyl-UDP-glucosyltransferase (monoglucosyl) | UDP-glucose + 1,2-Diisoheptadecanoyl-sn-glycerol → UDP + Monoglucosyl-1,2 diisoheptadecanoylglycerol | cytosol | - | - | -
isoheptadecanoyl-UDP-glucosyltransferase (diglucosyl) | UDP-glucose + Monoglucosyl-1,2 diisoheptadecanoylglycerol → UDP + Diglucosyl-1,2 diisoheptadecanoylglycerol | cytosol | - | - | -
isoheptadecanoyl-lipoteichoic acid synthesis (n=24), linked, unsubstituted | 24 CDPglycerol + Diglucosyl-1,2 diisoheptadecanoylglycerol ⇌ 24 CMP + 24 H+ + Isoheptadecanoyllipoteichoic acid (n=24), linked, unsubstituted | cytosol | 2.7.8.12 | 1600_._21_._peg_._957 | -
isoheptadecanoyl-lipoteichoic acid synthesis (n=24), linked, glucose substituted | 24 UDP-glucose + Isoheptadecanoyllipoteichoic acid (n=24), linked, unsubstituted ⇌ 24 UDP + Isoheptadecanoyllipoteichoic acid (n=24), linked, glucose substituted | cytosol | 2.4.1.52 | 1600_._21_._peg_._356 | -
isoheptadecanoyl-lipoteichoic acid synthesis (n=24), unlinked, D-alanine substituted | 24 ATP + 24 D-Alanine + Isoheptadecanoyllipoteichoic acid (n=24), linked, unsubstituted → 24 PPi + 24 AMP + 48 H+ + Isoheptadecanoyllipoteichoic acid (n=24), linked, D-alanine substituted | cytosol | - | 1600_._21_._peg_._184 | -
isoheptadecanoyl-lipoteichoic acid synthesis (n=24), linked, N-acetylglucosamine substituted | 24 UDP-N-acetylglucosamine + Isoheptadecanoyllipoteichoic acid (n=24), linked, unsubstituted → 24 UDP + Isoheptadecanoyllipoteichoic acid (n=24), linked, N-acetyl-D-glucosamine | cytosol | 2.7.8.- | - | -
anteisoheptadecanoyl-CDPdiacylglycerol-serine O-phosphatidyltransferase | L-Serine + CDP-1,2-dianteisoheptadecanoylglycerol → CMP + 2 H+ + Dianteisoheptadecanoylphosphatidylserine | cytosol | 2.7.8.8 | - | -
anteisoheptadecanoyl-phosphatidylserine decarboxylase | 2 H+ + Dianteisoheptadecanoylphosphatidylserine → CO2 + Dianteisoheptadecanoylphosphatidylethanolamine | cytosol | 4.1.1.65 | - | -
anteisoheptadecanoyl-phosphatidic acid phosphatase | H2O + 1,2-dianteisoheptadecanoyl-sn-glycerol 3-phosphate → Phosphate + H+ + 1,2-Dianteisoheptadecanoyl-sn-glycerol | cytosol | 3.1.3.4 | - | -
anteisoheptadecanoyl-UDP-glucosyltransferase (monoglucosyl) | UDP-glucose + 1,2-Dianteisoheptadecanoyl-sn-glycerol → UDP + Monoglucosyl-1,2 dianteisoheptadecanoylglycerol | cytosol | - | - | -
anteisoheptadecanoyl-UDP-glucosyltransferase (diglucosyl) | UDP-glucose + Monoglucosyl-1,2 dianteisoheptadecanoylglycerol → UDP + Diglucosyl-1,2 dianteisoheptadecanoylglycerol | cytosol | - | - | -
anteisoheptadecanoyl-lipoteichoic acid synthesis (n=24), linked, unsubstituted | 24 CDPglycerol + Diglucosyl-1,2 dianteisoheptadecanoylglycerol ⇌ 24 CMP + 24 H+ + Anteisoheptadecanoyllipoteichoic acid (n=24), linked, unsubstituted | cytosol | 2.7.8.12 | 1600_._21_._peg_._957 | -
anteisoheptadecanoyl-lipoteichoic acid synthesis (n=24), linked, glucose substituted | 24 UDP-glucose + Anteisoheptadecanoyllipoteichoic acid (n=24), linked, unsubstituted ⇌ 24 UDP + Anteisoheptadecanoyllipoteichoic acid (n=24), linked, glucose substituted | cytosol | 2.4.1.52 | 1600_._21_._peg_._356 | -
anteisoheptadecanoyl-lipoteichoic acid synthesis (n=24), unlinked, D-alanine substituted | 24 ATP + 24 D-Alanine + Anteisoheptadecanoyllipoteichoic acid (n=24), linked, unsubstituted → 24 PPi + 24 AMP + 48 H+ + Anteisoheptadecanoyllipoteichoic acid (n=24), linked, D-alanine substituted | cytosol | - | 1600_._21_._peg_._184 | -
anteisoheptadecanoyl-lipoteichoic acid synthesis (n=24), linked, N-acetylglucosamine substituted | 24 UDP-N-acetylglucosamine + Anteisoheptadecanoyllipoteichoic acid (n=24), linked, unsubstituted → 24 UDP + Anteisoheptadecanoyllipoteichoic acid (n=24), linked, N-acetyl-D-glucosamine | cytosol | 2.7.8.- | - | -
12-methyl-tetra-decanoyl-ACP:[acyl-carrier-protein] transferase | CoA + 2 H+ + 12-methyl-tetra-decanoyl-ACP ⇌ fa4coa + ACP | cytosol | 2.3.1.0 | 1600_._21_._peg_._721 | -
12-methyl-tridecanoyl-ACP:[acyl-carrier-protein] transferase | CoA + 2 H+ + 12-methyl-tridecanoyl-ACP ⇌ fa1coa + ACP | cytosol | 2.3.1.0 | 1600_._21_._peg_._721 | -
15-methyl-hexa-decanoyl-ACP:[acyl-carrier-protein] transferase | CoA + 2 H+ + 15-methyl-hexa-decanoyl-ACP ⇌ fa11coa + ACP | cytosol | 2.3.1.0 | 1600_._21_._peg_._721 | -
14-methyl-pentadecanoyl-ACP:[acyl-carrier-protein] transferase | CoA + 2 H+ + 14-methyl-pentadecanoyl-ACP ⇌ fa6coa + ACP | cytosol | 2.3.1.0 | 1600_._21_._peg_._721 | -
3-methylbutanoyl-CoA:[acyl-carrier-protein] transferase | Isovaleryl-CoA + ACP ⇌ CoA + H+ + isovaleryl-ACP | cytosol | 2.3.1.0 | 1600_._21_._peg_._721 | -
3-methylbutanoyl-ACP:malonyl-[acyl-carrier-protein] C-acyltransferase (decarboxylating) | Malonyl-acyl-carrierprotein- + isovaleryl-ACP → CO2 + ACP + 5-methyl-3-oxo-hexanoyl-ACP | cytosol | 2.3.1.0 | 1600_._21_._peg_._719 and 1600_._21_._peg_._723 | -
5-methyl-3-oxo-hexanoyl-ACP:NADP+ oxidoreductase | NADPH + H+ + 5-methyl-3-oxo-hexanoyl-ACP → NADP + 5-methyl-3-hydroxy-hexanoyl-ACP | cytosol | 1.1.1.0 | - | -
5-methyl-3-hydroxy-hexanoyl-ACP hydro-lyase | 5-methyl-3-hydroxy-hexanoyl-ACP → H2O + 5-methyl-trans-hex-2-enoyl-ACP | cytosol | 4.2.1.0 | - | -
5-methyl-trans-hex-2-enoyl-ACP:NAD+ oxidoreductase (A-specific) | NADH + H+ + 5-methyl-trans-hex-2-enoyl-ACP → NAD + 5-methyl-hexanoyl-ACP | cytosol | 1.3.1.0 | 1600_._21_._peg_._713 | -
5-methyl-hexanoyl-ACP:malonyl-[acyl-carrier-protein] C-acyltransferase (decarboxylating) | Malonyl-acyl-carrierprotein- + 5-methyl-hexanoyl-ACP → CO2 + ACP + 7-methyl-3-oxo-octanoyl-ACP | cytosol | 2.3.1.0 | 1600_._21_._peg_._719 and 1600_._21_._peg_._723 | -
7-methyl-3-oxo-octanoyl-ACP:NADP+ oxidoreductase | NADPH + H+ + 7-methyl-3-oxo-octanoyl-ACP → NADP + 7-methyl-3-hydroxy-octanoyl-ACP | cytosol | 1.1.1.0 | - | -
7-methyl-3-hydroxy-octanoyl-ACP hydro-lyase | 7-methyl-3-hydroxy-octanoyl-ACP → H2O + 7-methyl-trans-oct-2-enoyl-ACP | cytosol | 4.2.1.0 | - | -
7-methyl-trans-oct-2-enoyl-ACP:NAD+ oxidoreductase (A-specific) | NADH + H+ + 7-methyl-trans-oct-2-enoyl-ACP → NAD + 7-methyl-octanoyl-ACP | cytosol | 1.3.1.0 | 1600_._21_._peg_._713 | -
7-methyl-octanoyl-ACP:malonyl-[acyl-carrier-protein] C-acyltransferase (decarboxylating) | Malonyl-acyl-carrierprotein- + 7-methyl-octanoyl-ACP → CO2 + ACP + 9-methyl-3-oxo-decanoyl-ACP | cytosol | 2.3.1.0 | 1600_._21_._peg_._719 and 1600_._21_._peg_._723 | -
9-methyl-3-oxo-decanoyl-ACP:NADP+ oxidoreductase | NADPH + H+ + 9-methyl-3-oxo-decanoyl-ACP → NADP + 9-methyl-3-hydroxy-decanoyl-ACP | cytosol | 1.1.1.0 | - | -
9-methyl-3-hydroxy-decanoyl-ACP hydro-lyase | 9-methyl-3-hydroxy-decanoyl-ACP → H2O + 9-methyl-trans-dec-2-enoyl-ACP | cytosol | 4.2.1.0 | - | -
9-methyl-trans-dec-2-enoyl-ACP:NAD+ oxidoreductase (A-specific) | NADH + H+ + 9-methyl-trans-dec-2-enoyl-ACP → NAD + 9-methyl-decanoyl-ACP | cytosol | 1.3.1.0 | 1600_._21_._peg_._713 | -
9-methyl-decanoyl-ACP:malonyl-[acyl-carrier-protein] C-acyltransferase (decarboxylating) | Malonyl-acyl-carrierprotein- + 9-methyl-decanoyl-ACP → CO2 + ACP + 11-methyl-3-oxo-dodecanoyl-ACP | cytosol | 2.3.1.0 | 1600_._21_._peg_._719 and 1600_._21_._peg_._723 | -
11-methyl-3-oxo-dodecanoyl-ACP:NADP+ oxidoreductase | NADPH + H+ + 11-methyl-3-oxo-dodecanoyl-ACP → NADP + 11-methyl-3-hydroxy-dodecanoyl-ACP | cytosol | 1.1.1.0 | - | -
11-methyl-3-hydroxy-dodecanoyl-ACP hydro-lyase | 11-methyl-3-hydroxy-dodecanoyl-ACP → H2O + 11-methyl-trans-dodec-2-enoyl-ACP | cytosol | 4.2.1.0 | - | -
11-methyl-trans-dodec-2-enoyl-ACP:NAD+ oxidoreductase (A-specific) | NADH + H+ + 11-methyl-trans-dodec-2-enoyl-ACP → NAD + 11-methyl-dodecanoyl-ACP | cytosol | 1.3.1.0 | 1600_._21_._peg_._713 | -
11-methyl-dodecanoyl-ACP:malonyl-[acyl-carrier-protein] C-acyltransferase (decarboxylating) | Malonyl-acyl-carrierprotein- + 11-methyl-dodecanoyl-ACP → CO2 + ACP + 13-methyl-3-oxo-tetra-decanoyl-ACP | cytosol | 2.3.1.0 | 1600_._21_._peg_._719 and 1600_._21_._peg_._723 | -
13-methyl-3-oxo-tetra-decanoyl-ACP:NADP+ oxidoreductase | NADPH + H+ + 13-methyl-3-oxo-tetra-decanoyl-ACP → NADP + 13-methyl-3-hydroxy-tetra-decanoyl-ACP | cytosol | 1.1.1.0 | - | -
13-methyl-3-hydroxy-tetra-decanoyl-ACP hydro-lyase | 13-methyl-3-hydroxy-tetra-decanoyl-ACP → H2O + 13-methyl-trans-tetra-dec-2-enoyl-ACP | cytosol | 4.2.1.0 | - | -
13-methyl-trans-tetra-dec-2-enoyl-ACP:NAD+ oxidoreductase (A-specific) | NADH + H+ + 13-methyl-trans-tetra-dec-2-enoyl-ACP → NAD + 13-methyl-tetra-decanoyl-ACP | cytosol | 1.3.1.0 | 1600_._21_._peg_._713 | -
13-methyl-tetra-decanoyl-ACP:malonyl-[acyl-carrier-protein] C-acyltransferase (decarboxylating) | Malonyl-acyl-carrierprotein- + 13-methyl-tetra-decanoyl-ACP → CO2 + ACP + 15-methyl-3-oxo-hexa-decanoyl-ACP | cytosol | 2.3.1.0 | 1600_._21_._peg_._719 and 1600_._21_._peg_._723 | -
15-methyl-3-oxo-hexa-decanoyl-ACP:NADP+ oxidoreductase | NADPH + H+ + 15-methyl-3-oxo-hexa-decanoyl-ACP → NADP + 15-methyl-3-hydroxy-hexa-decanoyl-ACP | cytosol | 1.1.1.0 | - | -
15-methyl-3-hydroxy-hexa-decanoyl-ACP hydro-lyase | 15-methyl-3-hydroxy-hexa-decanoyl-ACP → H2O + 15-methyl-trans-hexa-dec-2-enoyl-ACP | cytosol | 4.2.1.0 | - | -
15-methyl-trans-hexa-dec-2-enoyl-ACP:NAD+ oxidoreductase (A-specific) | NADH + H+ + 15-methyl-trans-hexa-dec-2-enoyl-ACP → NAD + 15-methyl-hexa-decanoyl-ACP | cytosol | 1.3.1.0 | 1600_._21_._peg_._713 | -
4-methyl-3-oxo-hexanoyl-ACP:NADP+ oxidoreductase | NADPH + H+ + 4-methyl-3-oxo-hexanoyl-ACP → NADP + 4-methyl-3-hydroxy-hexanoyl-ACP | cytosol | 1.1.1.0 | - | -
4-methyl-3-hydroxy-hexanoyl-ACP hydro-lyase | 4-methyl-3-hydroxy-hexanoyl-ACP → H2O + 4-methyl-trans-hex-2-enoyl-ACP | cytosol | 4.2.1.0 | - | -
4-methyl-trans-hex-2-enoyl-ACP:NAD+ oxidoreductase (A-specific) | NADH + H+ + 4-methyl-trans-hex-2-enoyl-ACP → NAD + 4-methyl-hexanoyl-ACP | cytosol | 1.3.1.0 | 1600_._21_._peg_._713 | -
4-methyl-hexanoyl-ACP:malonyl-[acyl-carrier-protein] C-acyltransferase (decarboxylating) | Malonyl-acyl-carrierprotein- + 4-methyl-hexanoyl-ACP → CO2 + ACP + 6-methyl-3-oxo-octanoyl-ACP | cytosol | 2.3.1.0 | 1600_._21_._peg_._719 and 1600_._21_._peg_._723 | -
6-methyl-3-oxo-octanoyl-ACP:NADP+ oxidoreductase | NADPH + H+ + 6-methyl-3-oxo-octanoyl-ACP → NADP + 6-methyl-3-hydroxy-octanoyl-ACP | cytosol | 1.1.1.0 | - | -
6-methyl-3-hydroxy-octanoyl-ACP hydro-lyase | 6-methyl-3-hydroxy-octanoyl-ACP → H2O + 6-methyl-trans-oct-2-enoyl-ACP | cytosol | 4.2.1.0 | - | -
6-methyl-trans-oct-2-enoyl-ACP:NAD+ oxidoreductase (A-specific) | NADH + H+ + 6-methyl-trans-oct-2-enoyl-ACP → NAD + 6-methyl-octanoyl-ACP | cytosol | 1.3.1.0 | 1600_._21_._peg_._713 | -
6-methyl-octanoyl-ACP:malonyl-[acyl-carrier-protein] C-acyltransferase (decarboxylating) | Malonyl-acyl-carrierprotein- + 6-methyl-octanoyl-ACP → CO2 + ACP + 8-methyl-3-oxo-decanoyl-ACP | cytosol | 2.3.1.0 | 1600_._21_._peg_._719 and 1600_._21_._peg_._723 | -
8-methyl-3-oxo-decanoyl-ACP:NADP+ oxidoreductase | NADPH + H+ + 8-methyl-3-oxo-decanoyl-ACP → NADP + 8-methyl-3-hydroxy-decanoyl-ACP | cytosol | 1.1.1.0 | - | -
8-methyl-3-hydroxy-decanoyl-ACP hydro-lyase | 8-methyl-3-hydroxy-decanoyl-ACP → H2O + 8-methyl-trans-dec-2-enoyl-ACP | cytosol | 4.2.1.0 | - | -
8-methyl-trans-dec-2-enoyl-ACP:NAD+ oxidoreductase (A-specific) | NADH + H+ + 8-methyl-trans-dec-2-enoyl-ACP → NAD + 8-methyl-decanoyl-ACP | cytosol | 1.3.1.0 | 1600_._21_._peg_._713 | -
8-methyl-decanoyl-ACP:malonyl-[acyl-carrier-protein] C-acyltransferase (decarboxylating) | Malonyl-acyl-carrierprotein- + 8-methyl-decanoyl-ACP → CO2 + ACP + 10-methyl-3-oxo-dodecanoyl-ACP | cytosol | 2.3.1.0 | 1600_._21_._peg_._719 and 1600_._21_._peg_._723 | -
10-methyl-3-oxo-dodecanoyl-ACP:NADP+ oxidoreductase | NADPH + H+ + 10-methyl-3-oxo-dodecanoyl-ACP → NADP + 10-methyl-3-hydroxy-dodecanoyl-ACP | cytosol | 1.1.1.0 | - | -
10-methyl-3-hydroxy-dodecanoyl-ACP hydro-lyase | 10-methyl-3-hydroxy-dodecanoyl-ACP → H2O + 10-methyl-trans-dodec-2-enoyl-ACP | cytosol | 4.2.1.0 | - | -